AGORA2 Parabacteroides goldsteinii DSM 19448 WAL 12034: NAD metabolism
Organism: Parabacteroides goldsteinii DSM 19448 WAL 12034
14 reactions and 9 genes.
Reactions are grouped by the subsystem they have in other AGORA2 strains.

- L-aspartate + H2O + O2 => Hydrogen peroxide + Ammonium + Oxaloacetate in the cytoplasm. L-aspartate oxidase (EC 1.4.3.16), encoded by HMPREF1535_RS08680. MetaNetX MNXR81763.
- L-aspartate + Fumarate => H+ + Iminoaspartate + Succinate in the cytoplasm. L-aspartate oxidase (EC 1.4.3.16), no gene assigned.
- Dihydroxyacetone phosphate + Iminoaspartate => 2 H2O + phosphate + quinolinate(2-) in the cytoplasm. quinolinate synthase (EC 4.1.99.-), encoded by HMPREF1535_RS08510. MetaNetX MNXR84092.
- 2 H+ + 5-Phospho-alpha-D-ribose 1-diphosphate + quinolinate(2-) => CO2 + Nicotinate D-ribonucleotide + Diphosphate in the cytoplasm. Nicotinate-Nucleotide Diphosphorylase (Carboxylating) (EC 2.4.2.19), encoded by HMPREF1535_RS02740. Rhea 12736; KEGG R03348; MetaNetX MNXR101980.
- ATP + H+ + Nicotinate D-ribonucleotide => Deamino-NAD+ + Diphosphate in the cytoplasm. Nicotinate-Nucleotide Adenylyltransferase (EC 2.7.7.1, 2.7.7.18), encoded by HMPREF1535_RS13540. Rhea 22863; KEGG R03005; MetaNetX MNXR101978.
- ATP + Deamino-NAD+ + Ammonium => AMP + H+ + NAD+ + Diphosphate in the cytoplasm. NAD synthase (nh3) (EC 6.3.1.5, 6.3.5.1), encoded by HMPREF1535_RS21740. Rhea 21191; KEGG R00189; MetaNetX MNXR101897.
- ATP + Deamino-NAD+ + L-glutamine + H2O => AMP + L-glutamate + H+ + NAD+ + Diphosphate in the cytoplasm. NAD Synthase (Glutamine-Hydrolysing) (EC 6.3.5.1), encoded by HMPREF1535_RS21740. Rhea 24387; KEGG R00257; MetaNetX MNXR97678.
- 5,6-Dimethylbenzimidazole + Nicotinate D-ribonucleotide => N1-(5-Phospho-alpha-D-ribosyl)-5,6-dimethylbenzimidazole + H+ + Nicotinate in the cytoplasm. Nicotinate-nucleotide dimethylbenzimidazole phosphoribosyltransferase (EC 2.4.2.21), encoded by HMPREF1535_RS24155. MetaNetX MNXR3837.
- H+ + Nicotinate + 5-Phospho-alpha-D-ribose 1-diphosphate => Nicotinate D-ribonucleotide + Diphosphate in the cytoplasm. NAPRTase (EC 2.4.2.11), no gene assigned. MetaNetX MNXR101910.
- H+ + Nicotinate + alpha-D-Ribose 1-phosphate <=> Nicotinate D-ribonucleoside + phosphate in the cytoplasm. nucleotide phosphatase (EC 2.4.2.1), encoded by HMPREF1535_RS22875 or HMPREF1535_RS16335. MetaNetX MNXR3856.
- L-aspartate + O2 => Hydrogen peroxide + H+ + Iminoaspartate in the cytoplasm. L-aspartate oxidase (EC 1.4.3.16), encoded by HMPREF1535_RS08680. MetaNetX MNXR81767.
- ATP + NAD+ => ADP + H+ + NADP+ in the cytoplasm. NAD Kinase (EC 2.7.1.23), encoded by HMPREF1535_RS00235. Rhea 18632; KEGG R00104; MetaNetX MNXR101882.
- dTTP + NAD+ => dTDP + H+ + NADP+ in the cytoplasm. NAD kinase (dTTP) (EC 2.7.1.23), encoded by HMPREF1535_RS00235. MetaNetX MNXR94325.
- phosphate + N-Ribosylnicotinamide <=> H+ + Nicotinamide + alpha-D-Ribose 1-phosphate in the cytoplasm. Purine-Nucleoside Phosphorylase (EC 2.4.2.-, 2.4.2.1), encoded by HMPREF1535_RS16335 or HMPREF1535_RS22875. KEGG R02294; MetaNetX MNXR103048.